EMBL GEMs Dielma fastidiosa JC13: Cofactor and Prosthetic Group Biosynthesis
Organism: Dielma fastidiosa JC13
77 reactions and 54 genes.
The model file names no subsystems; reactions are grouped by the subsystem or pathway that their identifiers have in BiGG, VMH, KEGG or MetaCyc, so a group may be only a fragment of its pathway.

1. 4-aminobenzoate synthase (ADCL), EC 4.1.3.38
   4-amino-4-deoxychorismate -> 4-Aminobenzoate + H+ + Pyruvate  (cytosol)
   Genes: WP_022939716.1

2. 1-deoxy-D-xylulose 5-phosphate synthase (DXPS), EC 2.2.1.7
   Glyceraldehyde 3-phosphate + H+ + Pyruvate -> CO2 + 1-deoxy-D-xylulose 5-phosphate  (cytosol)
   Genes: WP_026881055.1

3. 1-deoxy-D-xylulose reductoisomerase (DXPRIi), EC 1.1.1.267
   1-deoxy-D-xylulose 5-phosphate + H+ + NADPH -> 2-C-methyl-D-erythritol 4-phosphate + NADP+  (cytosol)
   Genes: WP_022937738.1

4. 2-C-methyl-D-erythritol 4-phosphate cytidylyltransferase (MEPCT), EC 2.7.7.60
   2-C-methyl-D-erythritol 4-phosphate + CTP + H+ -> 4-(cytidine 5'-diphospho)-2-C-methyl-D-erythritol + Diphosphate  (cytosol)
   Genes: WP_022937238.1

5. 4-(cytidine 5'-diphospho)-2-C-methyl-D-erythritol kinase (CDPMEK), EC 2.7.1.148
   4-(cytidine 5'-diphospho)-2-C-methyl-D-erythritol + ATP -> 2-phospho-4-(cytidine 5'-diphospho)-2-C-methyl-D-erythritol + ADP + H+  (cytosol)
   Genes: WP_022938812.1

6. 2-C-methyl-D-erythritol 2,4-cyclodiphosphate synthase (MECDPS), EC 4.6.1.12
   2-phospho-4-(cytidine 5'-diphospho)-2-C-methyl-D-erythritol -> 2-C-methyl-D-erythritol 2,4-cyclodiphosphate + CMP  (cytosol)
   Genes: WP_022939169.1

7. 2C-methyl-D-erythritol 2,4 cyclodiphosphate dehydratase (MECDPDH2)
   2-C-methyl-D-erythritol 2,4-cyclodiphosphate + NADH -> 1-hydroxy-2-methyl-2-(E)-butenyl 4-diphosphate + H2O + NAD+  (cytosol)
   Genes: WP_022939643.1

8. 1-hydroxy-2-methyl-2-(E)-butenyl 4-diphosphate reductase (dmpp) (DMPPS), EC 1.17.1.2
   H+ + 1-hydroxy-2-methyl-2-(E)-butenyl 4-diphosphate + NADH -> Dimethylallyl diphosphate + H2O + NAD+  (cytosol)
   Genes: WP_022937665.1 or WP_022939649.1

9. Dimethylallyltranstransferase (DMATT), EC 2.5.1.1
   Dimethylallyl diphosphate + Isopentenyl diphosphate -> Geranyl diphosphate + Diphosphate  (cytosol)
   Genes: WP_022939593.1

10. Geranyltranstransferase (GRTT), EC 2.5.1.10
   Geranyl diphosphate + Isopentenyl diphosphate -> Farnesyl diphosphate + Diphosphate  (cytosol)
   Genes: WP_022939593.1

11. Octaprenyl pyrophosphate synthase (OCTDPS), EC 2.5.1.90
   Farnesyl diphosphate + 5 Isopentenyl diphosphate -> All-trans-Octaprenyl diphosphate + 5 Diphosphate  (cytosol)

12. 1,4-dihydroxy-2-naphthoate octaprenyltransferase (DHNAOT)
   1,4-Dihydroxy-2-naphthoate + All-trans-Octaprenyl diphosphate -> 2-Demethylmenaquinone 8 + CO2 + H+ + Diphosphate  (cytosol)

13. S-adenosylmethione:2-demethylmenaquinone methyltransferase (AMMQT8_2)
   2-Demethylmenaquinone 8 + S-Adenosyl-L-methionine -> S-Adenosyl-L-homocysteine + H+ + Menaquinone 8  (cytosol)

14. L-aspartate oxidase (ASPO4)
   L-Aspartate + Menaquinone 8 -> H+ + Iminoaspartate + Menaquinol 8  (cytosol)
   Genes: WP_022937032.1 or WP_022938717.1

15. Quinolinate synthase (QULNS), EC 2.5.1.72
   Dihydroxyacetone phosphate + Iminoaspartate -> 2 H2O + Phosphate + Quinolinate  (cytosol)

16. Nicotinate-nucleotide diphosphorylase (carboxylating) (NNDPR), EC 2.4.2.19
   2 H+ + 5-Phospho-alpha-D-ribose 1-diphosphate + Quinolinate -> CO2 + Nicotinate D-ribonucleotide + Diphosphate  (cytosol)

17. Undecaprenyl diphosphate synthase (UDCPDPS), EC 2.5.1, 2.5.1.31, 2.5.1.
   Farnesyl diphosphate + 8 Isopentenyl diphosphate -> 8 Diphosphate + Undecaprenyl diphosphate  (cytosol)
   Genes: DWZ33_RS01005

18. Isopentenyl-diphosphate D-isomerase (IPDDI), EC 5.3.3.2
   Isopentenyl diphosphate <-> Dimethylallyl diphosphate  (cytosol)
   Genes: WP_022936638.1

19. 1-hydroxy-2-methyl-2-(E)-butenyl 4-diphosphate reductase (ipdp) (IPDPS), EC 1.17.1.2
   H+ + 1-hydroxy-2-methyl-2-(E)-butenyl 4-diphosphate + NADH -> H2O + Isopentenyl diphosphate + NAD+  (cytosol)
   Genes: WP_022937665.1 or WP_022939649.1

20. L-aspartate oxidase (ASPO3)
   L-Aspartate + Ubiquinone-8 -> H+ + Iminoaspartate + Ubiquinol-8  (cytosol)
   Genes: WP_022937032.1 or WP_022938717.1

21. L-aspartate oxidase (ASPO5), EC 1.5.99
   L-Aspartate + Fumarate -> H+ + Iminoaspartate + Succinate  (cytosol)
   Genes: WP_022937032.1 or WP_022938717.1

22. L-aspartate oxidase (ASPO6), EC 1.4.3.16
   L-Aspartate + O2 -> H+ + Hydrogen peroxide + Iminoaspartate  (cytosol)
   Genes: WP_022937032.1 or WP_022938717.1

23. Cyclic pyranopterin monophosphate synthase (CPMPS), EC 4.1.99.18
   GTP + H2O -> Cyclic pyranopterin monophosphate + Diphosphate  (cytosol)
   Genes: moaC and WP_022939553.1

24. Molybdopterin synthase (MPTS)
   Cyclic pyranopterin monophosphate + Cu2+ + 2 MoaD Protein with thiocarboxylate -> 5 H+ + 2 MoaD Protein with carboxylate + Molybdopterin  (cytosol)

25. Molybdopterin synthase sulfurylase (MPTSS)
   ATP + H+ + MoaD Protein with carboxylate -> MoaD Protein with bound AMP + Diphosphate  (cytosol)
   Genes: WP_022939411.1

26. MoaD sulfuration (nadh, assumed) (MOADSUx)
   IscS with bound sulfur + MoaD Protein with bound AMP + NADH -> AMP + IscS sulfur acceptor protein + MoaD Protein with thiocarboxylate + NAD+  (cytosol)

27. ISC Cysteine desulfuration (ICYSDS)
   L-Cysteine + IscS sulfur acceptor protein -> L-Alanine + IscS with bound sulfur  (cytosol)
   Genes: WP_022937619.1

28. Molybdopterin adenylyltransferase (MPTAT), EC 2.7.7.75
   ATP + H+ + Molybdopterin -> Adenylated molybdopterin + Diphosphate  (cytosol)
   Genes: DWZ33_RS16340

29. Bis-molybdenum cofactor synthase (BMOCOS)
   Molybdenum cofactor + Adenylated molybdopterin -> AMP + Bis-molybdenum cofactor + Cu2+  (cytosol)
   Genes: WP_022939551.1

30. Bis-molybdopterin guanine dinucleotide synthase (single GDP) (BMOGDS1)
   Bis-molybdenum cofactor + GTP + H+ -> Bis-molybdopterin mono-guanine dinucleotide + Diphosphate  (cytosol)
   Genes: WP_022938368.1

31. Bis-molybdopterin guanine dinucleotide synthase (BMOGDS2)
   Bis-molybdopterin mono-guanine dinucleotide + GTP + H+ -> Bis-molybdopterin guanine dinucleotide + Diphosphate  (cytosol)
   Genes: WP_022938368.1

32. Molybdenum cofactor synthase (MOCOS)
   2 H+ + Molybdate + Adenylated molybdopterin -> AMP + Cu2+ + H2O + Molybdenum cofactor  (cytosol)
   Genes: WP_022939551.1

33. Dihydrofolate synthase (DHFS), EC 6.3.2.17
   ATP + Dihydropteroate + L-Glutamate -> ADP + 7,8-Dihydrofolate + H+ + Phosphate  (cytosol)
   Genes: WP_022937182.1

34. Dihydrofolate reductase (DHFR), EC 1.5.1.3
   7,8-Dihydrofolate + H+ + NADPH <-> NADP+ + 5,6,7,8-Tetrahydrofolate  (cytosol)
   Genes: WP_022939704.1

35. Erythrose 4-phosphate dehydrogenase (E4PD), EC 1.2.1.72
   D-Erythrose 4-phosphate + H2O + NAD+ <-> 4-Phospho-D-erythronate + 2 H+ + NADH  (cytosol)

36. Erythronate 4-phosphate (4per) dehydrogenase (PERD), EC 1.1.1.290
   4-Phospho-D-erythronate + NAD+ <-> H+ + NADH + 2-Oxo-3-hydroxy-4-phosphobutanoate  (cytosol)

37. O-Phospho-4-hydroxy-L-threonine:2-oxoglutarate aminotransferase (OHPBAT), EC 2.6.1.52
   L-Glutamate + 2-Oxo-3-hydroxy-4-phosphobutanoate <-> 2-Oxoglutarate + O-Phospho-4-hydroxy-L-threonine  (cytosol)
   Genes: WP_022936490.1

38. 4-Hydroxy-L-threonine synthase (4HTHRS), EC 4.2.3.1
   H2O + O-Phospho-4-hydroxy-L-threonine -> 4-Hydroxy-L-threonine + Phosphate  (cytosol)
   Genes: WP_022938841.1

39. 4-Hydroxy-L-threonine kinase (4HTHRK), EC 2.7.1
   4-Hydroxy-L-threonine + ATP -> ADP + H+ + O-Phospho-4-hydroxy-L-threonine  (cytosol)

40. Fe(III) reduction (FE3Ri)
   FADH2 + 2 Fe3+ -> FAD + 2 Fe2+ + 2 H+  (cytosol)

41. GDP diphosphokinase (GDPDPK), EC 2.7.6.5
   ATP + GDP -> AMP + H+ + Guanosine 3',5'-bis(diphosphate)  (cytosol)
   Genes: WP_022937771.1

42. Guanosine-3',5'-bis(diphosphate) 3'-diphosphatase (PPGPPDP), EC 3.1.7.2
   H2O + Guanosine 3',5'-bis(diphosphate) -> GDP + Diphosphate  (cytosol)

43. Glutathione oxidoreductase (GTHOr), EC 1.8.1.7
   Oxidized glutathione + H+ + NADPH <-> 2 Reduced glutathione + NADP+  (cytosol)
   Genes: WP_022937445.1

44. Glutathione hydralase (periplasmic) (GTHRDHpp), EC 3.4.19, 3.4.19.13
   Reduced glutathione + H2O -> Cys-Gly + L-Glutamate  (periplasm)
   Genes: WP_022937344.1

45. GTP cyclohydrolase I (GTPCI), EC 3.5.4.16
   GTP + H2O -> 2-Amino-4-hydroxy-6-(erythro-1,2,3-trihydroxypropyl)dihydropteridine triphosphate + Formate + H+  (cytosol)

46. Dihydroneopterin triphosphate pyrophosphatase (DNTPPA), EC 3.6.1.67
   2-Amino-4-hydroxy-6-(erythro-1,2,3-trihydroxypropyl)dihydropteridine triphosphate + H2O -> Dihydroneopterin monophosphate + H+ + Diphosphate  (cytosol)
   Genes: WP_022937248.1 or WP_022937253.1 or WP_022938537.1 or WP_022938820.1

47. Dihydroneopterin monophosphate dephosphorylase (DNMPPA), EC 3.6.1.-
   Dihydroneopterin monophosphate + H2O -> Dihydroneopterin + Phosphate  (cytosol)
   Genes: WP_022937248.1

48. GTP diphosphokinase (GTPDPK), EC 2.7.6.5
   ATP + GTP -> AMP + Guanosine 3'-diphosphate 5'-triphosphate + H+  (cytosol)
   Genes: WP_022937771.1

49. Guanosine-5'-triphosphate,3'-diphosphate diphosphatase (GTPDPDP), EC 3.6.1.40
   Guanosine 3'-diphosphate 5'-triphosphate + H2O -> H+ + Phosphate + Guanosine 3',5'-bis(diphosphate)  (cytosol)
   Genes: WP_022936526.1

50. Hydroxyethylthiazole kinase (HETZK), EC 2.7.1.50
   4-Methyl-5-(2-hydroxyethyl)-thiazole + ATP -> 4-Methyl-5-(2-phosphoethyl)-thiazole + ADP + H+  (cytosol)

51. Thiamine-phosphate diphosphorylase (TMPPP), EC 2.5.1.3
   2-Methyl-4-amino-5-hydroxymethylpyrimidine diphosphate + 4-Methyl-5-(2-phosphoethyl)-thiazole + H+ -> Diphosphate + Thiamin monophosphate  (cytosol)
   Genes: WP_022936648.1 or WP_026880763.1

52. Thiamine-phosphate kinase (TMPK), EC 2.7.4.16
   ATP + Thiamin monophosphate -> ADP + Thiamine diphosphate  (cytosol)

53. Acidphosphatase (THMDP), EC 3.1.3.2
   2 H2O + Thiamine diphosphate -> H+ + 2 Phosphate + Thiamin  (cytosol)

54. Hydroxymethylpyrimidine kinase (ATP) (HMPK1), EC 2.7.1.49
   4-Amino-5-hydroxymethyl-2-methylpyrimidine + ATP -> 4-Amino-2-methyl-5-phosphomethylpyrimidine + ADP + H+  (cytosol)
   Genes: WP_022936648.1 or WP_022937449.1

55. Phosphomethylpyrimidine kinase (PMPK), EC 2.7.4.7
   4-Amino-2-methyl-5-phosphomethylpyrimidine + ATP -> 2-Methyl-4-amino-5-hydroxymethylpyrimidine diphosphate + ADP  (cytosol)
   Genes: WP_022936648.1

56. 2-Methyl-4-amino-5-hydroxymethylpyrimidine diphosphatase (2MAHMP)
   2-Methyl-4-amino-5-hydroxymethylpyrimidine diphosphate + H2O -> 4-Amino-2-methyl-5-phosphomethylpyrimidine + H+ + Phosphate  (cytosol)
   Genes: WP_022937070.1 or WP_022938829.1

57. NAD diphosphatase (NADDP), EC 3.6.1.9
   H2O + NAD+ -> AMP + 2 H+ + NMN  (cytosol)
   Genes: WP_022937921.1

58. Nicotinamide-nucleotide adenylyltransferase (NMNAT), EC 2.7.7.18
   ATP + H+ + NMN -> NAD+ + Diphosphate  (cytosol)
   Genes: WP_026880853.1

59. NAD kinase (NADK), EC 2.7.1.23
   ATP + NAD+ -> ADP + H+ + NADP+  (cytosol)
   Genes: WP_022939402.1

60. NADP phosphatase (NADPPPS), EC 3.1.3.-
   H2O + NADP+ -> NAD+ + Phosphate  (cytosol)

61. NAD synthase (nh3) (NADS1), EC 6.3.1.5
   ATP + Deamino-NAD+ + Ammonium -> AMP + H+ + NAD+ + Diphosphate  (cytosol)
   Genes: WP_022936856.1 or WP_022938862.1

62. Naphthoate synthase (NPHS), EC 4.1.3.36
   O-Succinylbenzoyl-CoA -> CoA + 1,4-Dihydroxy-2-naphthoate  (cytosol)

63. Pantothenate kinase (PNTK), EC 2.7.1.33
   ATP + (R)-Pantothenate -> D-4'-Phosphopantothenate + ADP + H+  (cytosol)
   Genes: WP_022936783.1 or udk

64. Phosphopantothenate-cysteine ligase (PPNCL2), EC 6.3.2.5
   D-4'-Phosphopantothenate + CTP + L-Cysteine -> N-((R)-4-Phosphopantothenoyl)-L-cysteine + CMP + H+ + Diphosphate  (cytosol)
   Genes: WP_022936784.1

65. Phosphopantothenoylcysteine decarboxylase (PPCDC), EC 4.1.1.36
   N-((R)-4-Phosphopantothenoyl)-L-cysteine + H+ -> CO2 + Pantetheine 4'-phosphate  (cytosol)
   Genes: WP_022936784.1

66. Pantetheine-phosphate adenylyltransferase (PTPATi), EC 2.7.7.3
   ATP + H+ + Pantetheine 4'-phosphate -> Dephospho-CoA + Diphosphate  (cytosol)
   Genes: coaD

67. Dephospho-CoA kinase (DPCOAK), EC 2.7.1.24
   ATP + Dephospho-CoA -> ADP + CoA + H+  (cytosol)
   Genes: WP_022937683.1

68. Riboflavin kinase (RBFK), EC 2.7.1.26
   ATP + Riboflavin -> ADP + FMN + H+  (cytosol)
   Genes: WP_022939614.1 or WP_084744420.1

69. FMN adenylyltransferase (FMNAT), EC 2.7.7.2
   ATP + FMN + H+ -> FAD + Diphosphate  (cytosol)
   Genes: WP_084744420.1

70. FMN reductase (FMNRx), EC 1.5.1.42
   FMN + H+ + NADH -> Reduced FMN + NAD+  (cytosol)
   Genes: WP_022939152.1

71. Ribosylnicotinamide kinase (RNMK), EC 2.7.1.22
   ATP + N Ribosylnicotinamide C11H15N2O5 -> ADP + H+ + NMN  (cytosol)

72. Hypothetical enyme (HYPOE), EC 3.1.3.74
   H2O + Pyridoxamine 5'-phosphate -> Phosphate + Pyridoxamine  (cytosol)
   Genes: WP_022938427.1

73. Pyridoxamine kinase (PYDAMK), EC 2.7.1.35
   ATP + Pyridoxamine -> ADP + H+ + Pyridoxamine 5'-phosphate  (cytosol)
   Genes: WP_022937449.1

74. Pyridoxine 5-phosphate phosphatase (PDXPP), EC 3.1.3.74
   H2O + Pyridoxine 5'-phosphate -> Phosphate + Pyridoxine  (cytosol)
   Genes: WP_022938427.1 or WP_084744494.1

75. Pyridoxine kinase (PYDXNK), EC 2.7.1.35
   ATP + Pyridoxine -> ADP + H+ + Pyridoxine 5'-phosphate  (cytosol)
   Genes: WP_022937449.1

76. Pyridoxal kinase (PYDXK), EC 2.7.1.35
   ATP + Pyridoxal -> ADP + H+ + Pyridoxal 5'-phosphate  (cytosol)
   Genes: WP_022937449.1

77. Pyridoxal 5-phosphate phosphatase (PYDXPP), EC 3.1.3.74
   H2O + Pyridoxal 5'-phosphate -> Phosphate + Pyridoxal  (cytosol)
   Genes: WP_022937070.1 or WP_022937689.1 or WP_022938427.1 or WP_022938829.1 or WP_084744494.1

Genes: WP_022937070.1, WP_022938829.1, WP_022938841.1, WP_022939716.1, WP_022937032.1, WP_022938717.1, WP_022939551.1, WP_022938368.1, WP_022938812.1, moaC, WP_022939553.1, WP_022939704.1, WP_022937182.1, WP_022939593.1, WP_022937665.1, WP_022939649.1, WP_022937248.1, WP_022937253.1, WP_022938537.1, WP_022938820.1, WP_022937683.1, WP_022937738.1, WP_026881055.1, WP_084744420.1, WP_022939152.1, WP_022937771.1, WP_022937445.1, WP_022937344.1, WP_022936526.1, WP_022936648.1, WP_022937449.1, WP_022938427.1, WP_022937619.1, WP_022936638.1, WP_022939643.1, WP_022939169.1, WP_022937238.1, DWZ33_RS16340, WP_022939411.1, WP_022937921.1, WP_022939402.1, WP_022936856.1, WP_022938862.1, WP_026880853.1, WP_022936490.1, WP_084744494.1, WP_022936783.1, udk, WP_022936784.1, coaD, WP_022937689.1, WP_022939614.1, WP_026880763.1, DWZ33_RS01005